One subsystem of v4.1.2 (JBiaggi/GECKO), a genome-scale metabolic model of Yarrowia lipolytica: 32 reactions and 26 genes.

1. alpha,alpha-trehalase, EC 3.2.1.28
   2.35329 prot_Q6C6P1 [cytoplasm] + H2O [vacuole] + trehalose [vacuole] => 2 D-glucose [vacuole]
   Genes: YALI0E07744g
   Note: Reaction included due to orthology with S. cerevisiae gene, added by getModelFromHomology

2. exo-1,3-beta-glucan glucohydrase, EC 3.2.1.58, 3.2.1.6
   0.0604423 prot_Q6CFU7 [cytoplasm] + (1-3)-beta-D-glucan [extracellular] + H2O [extracellular] => D-glucose [extracellular]
   Genes: YALI0B03564g
   Evidence: PMID 8458852
   Note: Reaction included due to orthology and bidirectional BLAST with S. cerevisiae gene, added by getModelFromHomology

3. exo-1,3-beta-glucan glucohydrase, EC 3.2.1.58, 3.2.1.6
   0.0410885 prot_Q6CE74 [cytoplasm] + (1-3)-beta-D-glucan [extracellular] + H2O [extracellular] => D-glucose [extracellular]
   Genes: YALI0B17996g
   Evidence: PMID 8458852
   Note: Reaction included due to orthology and bidirectional BLAST with S. cerevisiae gene, added by getModelFromHomology

4. exo-1,3-beta-glucan glucohydrase, EC 3.2.1.58, 3.2.1.6
   0.0854122 prot_Q12725 [cytoplasm] + (1-3)-beta-D-glucan [extracellular] + H2O [extracellular] => D-glucose [extracellular]
   Genes: YALI0F05390g
   Evidence: PMID 8458852
   Note: Reaction included due to orthology and bidirectional BLAST with S. cerevisiae gene, added by getModelFromHomology

5. glucan 1,4-alpha-glucosidase, vacuole, EC 3.2.1.3
   0.057926 prot_Q6C6Y8 [cytoplasm] + glycogen [vacuole] + H2O [vacuole] => D-glucose [vacuole]
   Genes: YALI0E05203g
   Evidence: PMID 11486014
   Note: Reaction included due to orthology with S. cerevisiae gene, added by getModelFromHomology

6. hexokinase (D-fructose:ATP), EC 2.7.1.1
   0.26384 prot_F2Z672 + ATP + D-fructose => ADP + D-fructose 6-phosphate + H+  (cytoplasm)
   Genes: YALI0B22308g
   Note: Reaction included due to bidirectional BLAST with S. cerevisiae gene, added by getModelFromHomology

7. glucose-6-phosphate isomerase (reversible), EC 5.3.1.9
   0.0264714 prot_Q6C2I1 + D-fructose 6-phosphate => D-glucose 6-phosphate  (cytoplasm)
   Genes: YALI0F07711g
   Evidence: PMID 8435847
   Note: Reaction included due to orthology and bidirectional BLAST with S. cerevisiae gene, added by getModelFromHomology

8. alpha,alpha-trehalose-phosphate synthase (UDP-forming), EC 2.4.1.15, 3.1.3.12
   2.0266 prot_O74932 + 4.45282 prot_Q6C3Z3 + 3.45057 prot_Q6C939 + D-glucose 6-phosphate + UDP-D-glucose => alpha,alpha-trehalose 6-phosphate + H+ + UDP  (cytoplasm)
   Genes: YALI0E14685g and YALI0D14476g and YALI0E31086g
   Evidence: PMID 21623372
   Note: Reaction included due to orthology and bidirectional BLAST with S. cerevisiae gene, added by getModelFromHomology, manual curated grRules

9. trehalose-phosphatase, EC 2.4.1.15, 3.1.3.12
   2.0266 prot_O74932 + 4.45282 prot_Q6C3Z3 + 3.45057 prot_Q6C939 + alpha,alpha-trehalose 6-phosphate + H2O => phosphate + trehalose  (cytoplasm)
   Genes: YALI0E14685g and YALI0D14476g and YALI0E31086g
   Evidence: PMID 21623372
   Note: Reaction included due to orthology and bidirectional BLAST with S. cerevisiae gene, added by getModelFromHomology, manual curated grRules

10. alpha,alpha-trehalase, EC 3.2.1.28
   0.121966 prot_Q6C8Z4 + H2O + trehalose => 2 D-glucose  (cytoplasm)
   Genes: YALI0D15598g
   Evidence: PMID 8764988
   Note: Reaction included due to orthology and bidirectional BLAST with S. cerevisiae gene, added by getModelFromHomology

11. hexokinase (D-glucose:ATP), EC 2.7.1.1, 2.7.1.2
   9.84265 prot_F2Z672 + ATP + D-glucose => ADP + D-glucose 6-phosphate + H+  (cytoplasm)
   Genes: YALI0B22308g
   Evidence: PMID 6394965
   Note: Reaction included due to bidirectional BLAST with S. cerevisiae gene, added by getModelFromHomology

12. glucose-6-phosphate isomerase, EC 5.3.1.9
   0.00622293 prot_Q6C2I1 + D-glucose 6-phosphate => D-fructose 6-phosphate  (cytoplasm)
   Genes: YALI0F07711g
   Evidence: PMID 8435847
   Note: Reaction included due to orthology and bidirectional BLAST with S. cerevisiae gene, added by getModelFromHomology

13. phosphoglucomutase, EC 5.4.2.2
   2.0542 prot_Q6C7B8 + D-glucose 6-phosphate => D-glucose 1-phosphate  (cytoplasm)
   Genes: YALI0E02090g
   Evidence: PMID 18042468, 8119301
   Note: Reaction included due to orthology and bidirectional BLAST with S. cerevisiae gene, added by getModelFromHomology

14. phosphoglucomutase (reversible), EC 5.4.2.2
   22.2035 prot_Q6C7B8 + D-glucose 1-phosphate => D-glucose 6-phosphate  (cytoplasm)
   Genes: YALI0E02090g
   Evidence: PMID 18042468, 8119301
   Note: Reaction included due to orthology and bidirectional BLAST with S. cerevisiae gene, added by getModelFromHomology

15. UTP-glucose-1-phosphate uridylyltransferase, EC 2.7.7.9
   0.165433 prot_Q6CI26 + D-glucose 1-phosphate + H+ + UTP => diphosphate + UDP-D-glucose  (cytoplasm)
   Genes: YALI0A02310g
   Evidence: PMID 7588797
   Note: Reaction included due to orthology and bidirectional BLAST with S. cerevisiae gene, added by getModelFromHomology

16. 1,3-beta-glucan synthase, EC 2.4.1.34
   1.19048 prot_Q6CDD3 [cytoplasm] + UDP-D-glucose [cytoplasm] => (1-3)-beta-D-glucan [cell envelope] + H+ [cytoplasm] + UDP [cytoplasm]
   Genes: YALI0C01411g
   Evidence: PMID 7649185

17. 1,3-beta-glucan synthase, EC 2.4.1.34
   85.8337 prot_Q6C549 [cytoplasm] + UDP-D-glucose [cytoplasm] => (1-3)-beta-D-glucan [cell envelope] + H+ [cytoplasm] + UDP [cytoplasm]
   Genes: YALI0E21021g
   Evidence: PMID 7649185

18. glycogen (starch) synthase, EC 2.4.1.11, 2.4.1.186
   0.0483579 prot_Q6C181 + 0.0371203 prot_Q6CB89 + H2O + UDP-D-glucose => glycogen + H+ + UDP  (cytoplasm)
   Genes: YALI0C21065g and YALI0F18502g
   Evidence: PMID 8900126
   Note: Reaction included due to orthology and bidirectional BLAST with S. cerevisiae gene, added by getModelFromHomology, manual curated grRules

19. glucan 1,4-alpha-glucosidase, EC 2.4.1.25, 3.2.1.33
   0.0181723 prot_Q6CGI3 + glycogen + H2O => D-glucose  (cytoplasm)
   Genes: YALI0A19074g
   Evidence: PMID 11094287
   Note: Reaction included due to orthology and bidirectional BLAST with S. cerevisiae gene, added by getModelFromHomology

20. hexokinase (D-glucose:ATP), EC 2.7.1.1, 2.7.1.2
   8.73004 prot_Q6C5S9 + ATP + D-glucose => ADP + D-glucose 6-phosphate + H+  (cytoplasm)
   Genes: YALI0E15488g
   Evidence: PMID 6394965
   Note: Reaction included due to bidirectional BLAST with S. cerevisiae gene, added by getModelFromHomology

21. glycogen phosphorylase, EC 2.4.1.1
   0.560677 prot_Q6C2Y0 + glycogen + phosphate => D-glucose 1-phosphate  (cytoplasm)
   Genes: YALI0F04169g
   Note: Reaction included due to orthology and bidirectional BLAST with S. cerevisiae gene, added by getModelFromHomology

22. glycogen (starch) synthase, EC 2.4.1.11, 2.4.1.186
   0.0483579 prot_Q6C181 + 0.024577 prot_Q6C2D8 + H2O + UDP-D-glucose => glycogen + H+ + UDP  (cytoplasm)
   Genes: YALI0F08723g and YALI0F18502g
   Evidence: PMID 8900126
   Note: Reaction included due to orthology and bidirectional BLAST with S. cerevisiae gene, added by getModelFromHomology, manual curated grRules

23. UTP-glucose-1-phosphate uridylyltransferase (reversible), EC 2.7.7.9
   2.43434 prot_Q6CI26 + diphosphate + UDP-D-glucose => D-glucose 1-phosphate + H+ + UTP  (cytoplasm)
   Genes: YALI0A02310g
   Evidence: PMID 7588797
   Note: Reaction included due to orthology and bidirectional BLAST with S. cerevisiae gene, added by getModelFromHomology

24. hexokinase (D-mannose:ATP), EC 2.7.1.1
   0.26384 prot_F2Z672 + ATP + D-mannose => ADP + D-mannose 6-phosphate + H+  (cytoplasm)
   Genes: YALI0B22308g
   Note: Reaction included due to bidirectional BLAST with S. cerevisiae gene, added by getModelFromHomology

25. sucrose hydrolyzing enxyme, EC 3.2.1.26
   0.00505507 prot_Q6C4H7 [cytoplasm] + H2O [extracellular] + sucrose [extracellular] => D-fructose [extracellular] + D-glucose [extracellular]
   Genes: YALI0E26719g
   Note: Reaction included due to orthology and bidirectional BLAST with S. cerevisiae gene, added by getModelFromHomology

26. cellobiose glucohydrolase, EC 3.2.1.21
   cellobiose + 0.0262731 prot_Q6C391 + H2O => 2 D-glucose  (cytoplasm)
   Genes: YALI0F01672g
   Note: Reaction included from KEGG

27. cellobiose glucohydrolase, EC 3.2.1.21
   cellobiose + 1.33234 prot_Q6C8M9 + H2O => 2 D-glucose  (cytoplasm)
   Genes: YALI0D18381g
   Note: Reaction included from KEGG

28. cellobiose glucohydrolase, EC 3.2.1.21
   cellobiose + 0.0262847 prot_Q6CEN5 + H2O => 2 D-glucose  (cytoplasm)
   Genes: YALI0B14289g
   Note: Reaction included from KEGG

29. phosphopentomutase, EC 5.4.2.2, 5.4.2.7
   22.2035 prot_Q6C7B8 + alpha-D-ribose 1-phosphate => ribose-5-phosphate  (cytoplasm)
   Genes: YALI0E02090g
   Note: Reaction included due to orthology and bidirectional BLAST with S. cerevisiae gene, added by getModelFromHomology

30. phosphopentomutase (reversible), EC 5.4.2.2, 5.4.2.7
   22.2035 prot_Q6C7B8 + ribose-5-phosphate => alpha-D-ribose 1-phosphate  (cytoplasm)
   Genes: YALI0E02090g
   Note: Reaction included due to orthology and bidirectional BLAST with S. cerevisiae gene, added by getModelFromHomology

31. phosphopentomutase, EC 5.4.2.2, 5.4.2.7
   24.8315 prot_Q6C7B1 + alpha-D-ribose 1-phosphate => ribose-5-phosphate  (cytoplasm)
   Genes: YALI0E02244g
   Note: Reaction included due to orthology and bidirectional BLAST with S. cerevisiae gene, added by getModelFromHomology

32. phosphopentomutase (reversible), EC 5.4.2.2, 5.4.2.7
   24.8315 prot_Q6C7B1 + ribose-5-phosphate => alpha-D-ribose 1-phosphate  (cytoplasm)
   Genes: YALI0E02244g
   Note: Reaction included due to orthology and bidirectional BLAST with S. cerevisiae gene, added by getModelFromHomology

Subsystem: Starch and sucrose metabolism